A KEGG organism pathway
Organism: Xenorhabdus budapestensis (Prokaryotes > Bacteria > Enterobacteria > Xenorhabdus) (part 1 of 2)
The steps and any description are KEGG's general ones. This genome's genes are matched to them by orthology.

Reaction sequence 1:
1. L-Glutamate => L-Glutamyl-tRNA(Glu). tRNA(Glu) + L-Glutamate + ATP <=> L-Glutamyl-tRNA(Glu) + Diphosphate + AMP (R05578, EC 6.1.1.17). Catalysed by glutamyl-tRNA synthetase: gltX (HGO23_07220).
2. L-Glutamyl-tRNA(Glu) => (S)-4-Amino-5-oxopentanoate. L-Glutamyl-tRNA(Glu) + NADPH + H+ <=> (S)-4-Amino-5-oxopentanoate + tRNA(Glu) + NADP+ (R04109, EC 1.2.1.70). Catalysed by glutamyl-tRNA reductase: hemA (HGO23_10875).
3. (S)-4-Amino-5-oxopentanoate => 5-Aminolevulinate. 5-Aminolevulinate <=> (S)-4-Amino-5-oxopentanoate (R02272, EC 5.4.3.8). Catalysed by glutamate-1-semialdehyde 2,1-aminomutase: hemL (HGO23_04870).
4. 5-Aminolevulinate => Porphobilinogen. 2 5-Aminolevulinate <=> Porphobilinogen + 2 H2O (R00036, EC 4.2.1.24). Catalysed by porphobilinogen synthase: hemB (HGO23_16220).
5. Porphobilinogen => Hydroxymethylbilane. 4 Porphobilinogen + H2O <=> Hydroxymethylbilane + 4 Ammonia (R00084, EC 2.5.1.61). Catalysed by hydroxymethylbilane synthase: hemC (HGO23_18175).
6. Hydroxymethylbilane => Uroporphyrinogen III. Hydroxymethylbilane <=> Uroporphyrinogen III + H2O (R03165, EC 4.2.1.75). Catalysed by uroporphyrinogen-III synthase: hemD (HGO23_18180).
7. Uroporphyrinogen III => Coproporphyrinogen III. Uroporphyrinogen III <=> Coproporphyrinogen III + 4 CO2 (R03197, EC 4.1.1.37). Catalysed by uroporphyrinogen decarboxylase: hemE (HGO23_01635).
8. Coproporphyrinogen III => Protoporphyrinogen IX. Coproporphyrinogen III + Oxygen <=> Protoporphyrinogen IX + 2 CO2 + 2 H2O (R03220, EC 1.3.3.3). Catalysed by coproporphyrinogen III oxidase: hemF (HGO23_07040). Alternatively: Coproporphyrinogen III + 2 S-Adenosyl-L-methionine <=> Protoporphyrinogen IX + 2 CO2 + 2 L-Methionine + 2 5'-Deoxyadenosine (R06895, EC 1.3.98.3). Catalysed by oxygen-independent coproporphyrinogen III oxidase: hemN (HGO23_00895).
9. Protoporphyrinogen IX => Protoporphyrin. Protoporphyrinogen IX + 3 Quinone <=> Protoporphyrin + 3 Hydroquinone (R09489, EC 1.3.5.3). Catalysed by menaquinone-dependent protoporphyrinogen oxidase: hemG (HGO23_03885).
10. Protoporphyrin => Heme. Protoporphyrin + Fe2+ <=> Heme + 2 H+ (R00310, EC 4.98.1.1). Catalysed by protoporphyrin/coproporphyrin ferrochelatase: hemH (HGO23_15975).

Reaction sequence 2:
1. Cob(II)yrinate a,c diamide => Adenosyl cobyrinate a,c diamide. 2 ATP + 2 Cob(II)yrinate a,c diamide + [Reduced NADPH---hemoprotein reductase] <=> 2 Triphosphate + 2 Adenosyl cobyrinate a,c diamide + [Oxidized NADPH---hemoprotein reductase] (R12184, EC 2.5.1.17). Catalysed by cob(I)alamin adenosyltransferase: cobO (HGO23_09720).
2. Adenosyl cobyrinate a,c diamide => Adenosyl cobyrinate hexaamide. Adenosyl cobyrinate a,c diamide + 4 L-Glutamine + 4 ATP + 4 H2O <=> Adenosyl cobyrinate hexaamide + 4 L-Glutamate + 4 Orthophosphate + 4 ADP (R05225, EC 6.3.5.10). Catalysed by adenosylcobyric acid synthase: HGO23_10340.
3. Adenosyl cobyrinate hexaamide => Adenosyl cobinamide. ATP + Adenosyl cobyrinate hexaamide + (R)-1-Aminopropan-2-ol <=> ADP + Orthophosphate + Adenosyl cobinamide (R07302, EC 6.3.1.10). Catalysed by adenosylcobinamide-phosphate synthase: HGO23_10405.
4. Adenosyl cobinamide => Adenosyl cobinamide phosphate. Adenosyl cobinamide + ATP <=> Adenosyl cobinamide phosphate + ADP (R05221, EC 2.7.1.156). Catalysed by adenosylcobinamide kinase / adenosylcobinamide-phosphate guanylyltransferase: cobU (HGO23_15190). Alternatively: Adenosyl cobinamide + GTP <=> Adenosyl cobinamide phosphate + GDP (R06558, EC 2.7.1.156). Catalysed by adenosylcobinamide kinase / adenosylcobinamide-phosphate guanylyltransferase: cobU.
  Alternative to steps 3-4: Adenosyl cobyrinate hexaamide => Adenosyl cobinamide phosphate. Adenosyl cobyrinate hexaamide + D-1-Aminopropan-2-ol O-phosphate + ATP <=> Adenosyl cobinamide phosphate + ADP + Orthophosphate (R06529, EC 6.3.1.10). Catalysed by adenosylcobinamide-phosphate synthase: HGO23_10405.
5. Adenosyl cobinamide phosphate => Adenosine-GDP-cobinamide. Adenosyl cobinamide phosphate + GTP <=> Adenosine-GDP-cobinamide + Diphosphate (R05222, EC 2.7.7.62). Catalysed by adenosylcobinamide kinase / adenosylcobinamide-phosphate guanylyltransferase: cobU.
6. New starting compound: Dimethylbenzimidazole => N1-(5-Phospho-alpha-D-ribosyl)-5,6-dimethylbenzimidazole. Nicotinate D-ribonucleotide + Dimethylbenzimidazole <=> Nicotinate + N1-(5-Phospho-alpha-D-ribosyl)-5,6-dimethylbenzimidazole + H+ (R04148, EC 2.4.2.21). Catalysed by nicotinate-nucleotide--dimethylbenzimidazole phosphoribosyltransferase: cobT (HGO23_15180).
7. N1-(5-Phospho-alpha-D-ribosyl)-5,6-dimethylbenzimidazole => alpha-Ribazole. N1-(5-Phospho-alpha-D-ribosyl)-5,6-dimethylbenzimidazole + H2O <=> alpha-Ribazole + Orthophosphate (R04594, EC 3.1.3.73). Catalysed by alpha-ribazole phosphatase: HGO23_10335.
8. Adenosine-GDP-cobinamide + alpha-Ribazole => Cobamide coenzyme. Cobamide coenzyme + GMP <=> Adenosine-GDP-cobinamide + alpha-Ribazole (R05223, EC 2.7.8.26). Catalysed by adenosylcobinamide-GDP ribazoletransferase: cobS (HGO23_15185).

Reaction sequence 3:
1. Malonyl-[acyl-carrier protein] => Malonyl-[acp] methyl ester. S-Adenosyl-L-methionine + Malonyl-[acyl-carrier protein] <=> S-Adenosyl-L-homocysteine + Malonyl-[acp] methyl ester (R09543, EC 2.1.1.197). Catalysed by malonyl-CoA O-methyltransferase: bioC (HGO23_13260).
2. Malonyl-[acp] methyl ester => 3-Ketoglutaryl-[acp] methyl ester. Malonyl-[acp] methyl ester + Malonyl-[acyl-carrier protein] <=> 3-Ketoglutaryl-[acp] methyl ester + CO2 + Acyl-carrier protein (R10115, EC 2.3.1.179, 2.3.1.41). Catalysed by 3-oxoacyl-[acyl-carrier-protein] synthase I: fabB (HGO23_07475); 3-oxoacyl-[acyl-carrier-protein] synthase II: fabF (HGO23_08355).
3. 3-Ketoglutaryl-[acp] methyl ester => 3-Hydroxyglutaryl-[acp] methyl ester. 3-Ketoglutaryl-[acp] methyl ester + NADPH + H+ <=> 3-Hydroxyglutaryl-[acp] methyl ester + NADP+ (R10116, EC 1.1.1.100). Catalysed by 3-oxoacyl-[acyl-carrier protein] reductase: HGO23_07590, fabG (HGO23_08345), HGO23_15170.
4. 3-Hydroxyglutaryl-[acp] methyl ester => Enoylglutaryl-[acp] methyl ester. 3-Hydroxyglutaryl-[acp] methyl ester <=> Enoylglutaryl-[acp] methyl ester + H2O (R10117, EC 4.2.1.59). Catalysed by 3-hydroxyacyl-[acyl-carrier-protein] dehydratase: fabZ (HGO23_16625).
5. Enoylglutaryl-[acp] methyl ester => Glutaryl-[acp] methyl ester. Enoylglutaryl-[acp] methyl ester + NADPH + H+ <=> Glutaryl-[acp] methyl ester + NADP+ (R10118, EC 1.3.1.10). Catalysed by enoyl-[acyl-carrier protein] reductase I: fabI (HGO23_09265).
6. Glutaryl-[acp] methyl ester => 3-Ketopimeloyl-[acp] methyl ester. Glutaryl-[acp] methyl ester + Malonyl-[acyl-carrier protein] <=> 3-Ketopimeloyl-[acp] methyl ester + CO2 + Acyl-carrier protein (R10119, EC 2.3.1.179, 2.3.1.41). Catalysed by 3-oxoacyl-[acyl-carrier-protein] synthase I: fabB; 3-oxoacyl-[acyl-carrier-protein] synthase II: fabF.
7. 3-Ketopimeloyl-[acp] methyl ester => 3-Hydroxypimeloyl-[acp] methyl ester. 3-Ketopimeloyl-[acp] methyl ester + NADPH + H+ <=> 3-Hydroxypimeloyl-[acp] methyl ester + NADP+ (R10120, EC 1.1.1.100). Catalysed by 3-oxoacyl-[acyl-carrier protein] reductase: HGO23_07590, fabG, HGO23_15170.
8. 3-Hydroxypimeloyl-[acp] methyl ester => Enoylpimeloyl-[acp] methyl ester. 3-Hydroxypimeloyl-[acp] methyl ester <=> Enoylpimeloyl-[acp] methyl ester + H2O (R10121, EC 4.2.1.59). Catalysed by 3-hydroxyacyl-[acyl-carrier-protein] dehydratase: fabZ.
9. Enoylpimeloyl-[acp] methyl ester => Pimeloyl-[acyl-carrier protein] methyl ester. Enoylpimeloyl-[acp] methyl ester + NADPH + H+ <=> Pimeloyl-[acyl-carrier protein] methyl ester + NADP+ (R10122, EC 1.3.1.10). Catalysed by enoyl-[acyl-carrier protein] reductase I: fabI.
10. Pimeloyl-[acyl-carrier protein] methyl ester => Pimeloyl-[acyl-carrier protein]. Pimeloyl-[acyl-carrier protein] methyl ester + H2O <=> Pimeloyl-[acyl-carrier protein] + Methanol (R09725, EC 3.1.1.85). Catalysed by pimeloyl-[acyl-carrier protein] methyl ester esterase: bioH (HGO23_00745).

Reaction sequence 4:
1. GTP => 2,5-Diamino-6-(5-phospho-D-ribosylamino)pyrimidin-4(3H)-one. GTP + 4 H2O <=> Formate + 2,5-Diamino-6-(5-phospho-D-ribosylamino)pyrimidin-4(3H)-one + 2 Orthophosphate (R00425, EC 3.5.4.25). Catalysed by GTP cyclohydrolase II: ribA (HGO23_09760).
2. 2,5-Diamino-6-(5-phospho-D-ribosylamino)pyrimidin-4(3H)-one => 5-Amino-6-(5'-phosphoribosylamino)uracil. 2,5-Diamino-6-(5-phospho-D-ribosylamino)pyrimidin-4(3H)-one + H2O <=> 5-Amino-6-(5'-phosphoribosylamino)uracil + Ammonia (R03459, EC 3.5.4.26). Catalysed by diaminohydroxyphosphoribosylaminopyrimidine deaminase / 5-amino-6-(5-phosphoribosylamino)uracil reductase: ribD (HGO23_03800).
3. 5-Amino-6-(5'-phosphoribosylamino)uracil => 5-Amino-6-(5'-phospho-D-ribitylamino)uracil. 5-Amino-6-(5'-phospho-D-ribitylamino)uracil + NADP+ <=> 5-Amino-6-(5'-phosphoribosylamino)uracil + NADPH + H+ (R03458, EC 1.1.1.193). Catalysed by diaminohydroxyphosphoribosylaminopyrimidine deaminase / 5-amino-6-(5-phosphoribosylamino)uracil reductase: ribD.
4. 5-Amino-6-(5'-phospho-D-ribitylamino)uracil => 5-Amino-6-(1-D-ribitylamino)uracil. 5-Amino-6-(5'-phospho-D-ribitylamino)uracil + H2O <=> 5-Amino-6-(1-D-ribitylamino)uracil + Orthophosphate (R07280, EC 3.1.3.104). Catalysed by FMN hydrolase / 5-amino-6-(5-phospho-D-ribitylamino)uracil phosphatase: yigB (HGO23_18140).
5. New starting compound: D-Ribulose 5-phosphate => L-3,4-Dihydroxybutan-2-one 4-phosphate. D-Ribulose 5-phosphate <=> L-3,4-Dihydroxybutan-2-one 4-phosphate + Formate (R07281, EC 4.1.99.12). Catalysed by 3,4-dihydroxy 2-butanone 4-phosphate synthase: ribB (HGO23_17065).
6. 5-Amino-6-(1-D-ribitylamino)uracil + L-3,4-Dihydroxybutan-2-one 4-phosphate => 6,7-Dimethyl-8-(D-ribityl)lumazine. 5-Amino-6-(1-D-ribitylamino)uracil + L-3,4-Dihydroxybutan-2-one 4-phosphate <=> 6,7-Dimethyl-8-(D-ribityl)lumazine + 2 H2O + Orthophosphate (R04457, EC 2.5.1.78). Catalysed by 6,7-dimethyl-8-ribityllumazine synthase: ribE (HGO23_03805).
7. 6,7-Dimethyl-8-(D-ribityl)lumazine => Riboflavin. 2 6,7-Dimethyl-8-(D-ribityl)lumazine <=> Riboflavin + 5-Amino-6-(1-D-ribitylamino)uracil (R00066, EC 2.5.1.9). Catalysed by riboflavin synthase: HGO23_09130.
8. Riboflavin => FMN. ATP + Riboflavin <=> ADP + FMN (R00549, EC 2.7.1.26). Catalysed by riboflavin kinase / FMN adenylyltransferase: ribF (HGO23_03360).
9. FMN => FAD. ATP + FMN <=> Diphosphate + FAD (R00161, EC 2.7.7.2). Catalysed by riboflavin kinase / FMN adenylyltransferase: ribF.

Reaction sequence 5:
1. Chorismate <=> Isochorismate (R01717, EC 5.4.4.2). Catalysed by menaquinone-specific isochorismate synthase: HGO23_07875.
2. Isochorismate => 2-Succinyl-5-enolpyruvyl-6-hydroxy-3-cyclohexene-1-carboxylate. Isochorismate + 2-Oxoglutarate <=> 2-Succinyl-5-enolpyruvyl-6-hydroxy-3-cyclohexene-1-carboxylate + CO2 (R08165, EC 2.2.1.9). Catalysed by 2-succinyl-5-enolpyruvyl-6-hydroxy-3-cyclohexene-1-carboxylate synthase: menD (HGO23_07880).
3. 2-Succinyl-5-enolpyruvyl-6-hydroxy-3-cyclohexene-1-carboxylate => (1R,6R)-6-Hydroxy-2-succinylcyclohexa-2,4-diene-1-carboxylate. 2-Succinyl-5-enolpyruvyl-6-hydroxy-3-cyclohexene-1-carboxylate <=> (1R,6R)-6-Hydroxy-2-succinylcyclohexa-2,4-diene-1-carboxylate + Pyruvate (R08166, EC 4.2.99.20). Catalysed by 2-succinyl-6-hydroxy-2,4-cyclohexadiene-1-carboxylate synthase: menH (HGO23_07885).
4. (1R,6R)-6-Hydroxy-2-succinylcyclohexa-2,4-diene-1-carboxylate => 2-Succinylbenzoate. 2-Succinylbenzoate + H2O <=> (1R,6R)-6-Hydroxy-2-succinylcyclohexa-2,4-diene-1-carboxylate (R04031, EC 4.2.1.113). Catalysed by o-succinylbenzoate synthase: menC (HGO23_07895).
5. 2-Succinylbenzoate => 2-Succinylbenzoyl-CoA. ATP + 2-Succinylbenzoate + CoA <=> AMP + Diphosphate + 2-Succinylbenzoyl-CoA (R04030, EC 6.2.1.26). Catalysed by o-succinylbenzoate---CoA ligase: menE (HGO23_07900).
6. 2-Succinylbenzoyl-CoA => 1,4-Dihydroxy-2-naphthoyl-CoA. 2-Succinylbenzoyl-CoA <=> 1,4-Dihydroxy-2-naphthoyl-CoA + H2O (R07263, EC 4.1.3.36). Catalysed by naphthoate synthase: menB (HGO23_07890).
7. 1,4-Dihydroxy-2-naphthoyl-CoA => 1,4-Dihydroxy-2-naphthoate. 1,4-Dihydroxy-2-naphthoyl-CoA + H2O <=> 1,4-Dihydroxy-2-naphthoate + CoA (R07262, EC 3.1.2.28). Catalysed by 1,4-dihydroxy-2-naphthoyl-CoA hydrolase: HGO23_09095.
8. 1,4-Dihydroxy-2-naphthoate + all-trans-Polyprenyl diphosphate => Demethylmenaquinol. all-trans-Polyprenyl diphosphate + 1,4-Dihydroxy-2-naphthoate <=> Demethylmenaquinol + Diphosphate + CO2 (R10757, EC 2.5.1.74). Catalysed by 1,4-dihydroxy-2-naphthoate polyprenyltransferase: HGO23_18825.
9. Demethylmenaquinol => Menaquinol. Demethylmenaquinol + S-Adenosyl-L-methionine <=> Menaquinol + S-Adenosyl-L-homocysteine (R09736, EC 2.1.1.163). Catalysed by demethylmenaquinone methyltransferase / 2-methoxy-6-polyprenyl-1,4-benzoquinol methylase: ubiE (HGO23_16250).

Reaction sequence 6:
1. Chorismate <=> 4-Hydroxybenzoate. 4-Hydroxybenzoate + Pyruvate <=> Chorismate (R01302, EC 4.1.3.40). Catalysed by chorismate lyase: ubiC (HGO23_05625).
2. 4-Hydroxybenzoate + all-trans-Polyprenyl diphosphate => 4-Hydroxy-3-polyprenylbenzoate. all-trans-Polyprenyl diphosphate + 4-Hydroxybenzoate <=> 4-Hydroxy-3-polyprenylbenzoate + Diphosphate (R05000, EC 2.5.1.39). Catalysed by 4-hydroxybenzoate polyprenyltransferase: ubiA (HGO23_05620).
3. 4-Hydroxy-3-polyprenylbenzoate => 2-Polyprenylphenol. 2-Polyprenylphenol + CO2 <=> 4-Hydroxy-3-polyprenylbenzoate (R04985, EC 4.1.1.98). Catalysed by 4-hydroxy-3-polyprenylbenzoate decarboxylase: ubiD (HGO23_03850); flavin prenyltransferase: HGO23_07550.
4. 2-Polyprenylphenol => 2-Polyprenyl-6-hydroxyphenol. 2-Polyprenylphenol + NADPH + H+ + Oxygen <=> 2-Polyprenyl-6-hydroxyphenol + NADP+ + H2O (R08768, EC 1.14.13.240). Catalysed by 2-polyprenylphenol 6-hydroxylase: ubiI (HGO23_15325).
5. 2-Polyprenyl-6-hydroxyphenol => 2-Polyprenyl-6-methoxyphenol. 2-Polyprenyl-6-hydroxyphenol + S-Adenosyl-L-methionine <=> 2-Polyprenyl-6-methoxyphenol + S-Adenosyl-L-homocysteine (R08769, EC 2.1.1.222). Catalysed by 2-polyprenyl-6-hydroxyphenyl methylase / 3-demethylubiquinone-9 3-methyltransferase: ubiG (HGO23_07980).
6. 2-Polyprenyl-6-methoxyphenol => 2-Methoxy-6-all-trans-polyprenyl-1,4-benzoquinol. 2-Polyprenyl-6-methoxyphenol + Oxygen <=> 2-Methoxy-6-all-trans-polyprenyl-1,4-benzoquinol + H2O (R12658, EC 1.14.13.-). Catalysed by 2-octaprenyl-6-methoxyphenol hydroxylase: ubiH (HGO23_15330).
7. 2-Methoxy-6-all-trans-polyprenyl-1,4-benzoquinol => 5-Methoxy-2-methyl-3-(all-trans-polyprenyl)benzene-1,4-diol. S-Adenosyl-L-methionine + 2-Methoxy-6-all-trans-polyprenyl-1,4-benzoquinol <=> S-Adenosyl-L-homocysteine + 5-Methoxy-2-methyl-3-(all-trans-polyprenyl)benzene-1,4-diol (R09737, EC 2.1.1.201). Catalysed by demethylmenaquinone methyltransferase / 2-methoxy-6-polyprenyl-1,4-benzoquinol methylase: ubiE.
8. 5-Methoxy-2-methyl-3-(all-trans-polyprenyl)benzene-1,4-diol => 3-Demethylubiquinol. 5-Methoxy-2-methyl-3-(all-trans-polyprenyl)benzene-1,4-diol + Reduced acceptor + Oxygen <=> 3-Demethylubiquinol + Acceptor + H2O (R12067, EC 1.14.99.60). Catalysed by 3-demethoxyubiquinol 3-hydroxylase: ubiF (HGO23_13685).
9. 3-Demethylubiquinol => Ubiquinol. S-Adenosyl-L-methionine + 3-Demethylubiquinol <=> S-Adenosyl-L-homocysteine + Ubiquinol (R12657, EC 2.1.1.64). Catalysed by 2-polyprenyl-6-hydroxyphenyl methylase / 3-demethylubiquinone-9 3-methyltransferase: ubiG.

Reaction sequence 7 (genes listed for only part of it):
1. GTP => Formamidopyrimidine nucleoside triphosphate. GTP + H2O <=> Formamidopyrimidine nucleoside triphosphate (R00428, EC 3.5.4.16). Catalysed by GTP cyclohydrolase IA: folE (HGO23_12665).
2. Formamidopyrimidine nucleoside triphosphate => 2,5-Diaminopyrimidine nucleoside triphosphate. Formamidopyrimidine nucleoside triphosphate + H2O <=> 2,5-Diaminopyrimidine nucleoside triphosphate + Formate (R05046, EC 3.5.4.16). Catalysed by GTP cyclohydrolase IA: folE.
3. 2,5-Diaminopyrimidine nucleoside triphosphate <=> 2,5-Diamino-6-(5'-triphosphoryl-3',4'-trihydroxy-2'-oxopentyl)-amino-4-oxopyrimidine (R05048, EC 3.5.4.16). Catalysed by GTP cyclohydrolase IA: folE.
4. 2,5-Diamino-6-(5'-triphosphoryl-3',4'-trihydroxy-2'-oxopentyl)-amino-4-oxopyrimidine => 7,8-Dihydroneopterin 3'-triphosphate. 7,8-Dihydroneopterin 3'-triphosphate + H2O <=> 2,5-Diamino-6-(5'-triphosphoryl-3',4'-trihydroxy-2'-oxopentyl)-amino-4-oxopyrimidine (R04639, EC 3.5.4.16). Catalysed by GTP cyclohydrolase IA: folE.
5. 7,8-Dihydroneopterin 3'-triphosphate => Dihydroneopterin phosphate. 7,8-Dihydroneopterin 3'-triphosphate + H2O <=> Dihydroneopterin phosphate + Diphosphate (R04638, EC 3.6.1.67). Catalysed by dihydroneopterin triphosphate diphosphatase: nudB (HGO23_10715).
6. Dihydroneopterin phosphate => 7,8-Dihydroneopterin. Reaction R04621. No gene is listed for this step.
  Alternative to steps 5-6: 7,8-Dihydroneopterin 3'-triphosphate => 7,8-Dihydroneopterin. 7,8-Dihydroneopterin 3'-triphosphate + 3 H2O <=> 7,8-Dihydroneopterin + 3 Orthophosphate (R04620, EC 3.1.3.1). Catalysed by alkaline phosphatase: phoA (HGO23_03140).
7. 7,8-Dihydroneopterin => 6-(Hydroxymethyl)-7,8-dihydropterin. 7,8-Dihydroneopterin <=> Glycolaldehyde + 6-(Hydroxymethyl)-7,8-dihydropterin (R03504, EC 4.1.2.25). Catalysed by 7,8-dihydroneopterin aldolase/epimerase/oxygenase: folB (HGO23_17100).
8. 6-(Hydroxymethyl)-7,8-dihydropterin => 6-Hydroxymethyl-7,8-dihydropterin diphosphate. ATP + 6-(Hydroxymethyl)-7,8-dihydropterin <=> AMP + 6-Hydroxymethyl-7,8-dihydropterin diphosphate (R03503, EC 2.7.6.3). Catalysed by 2-amino-4-hydroxy-6-hydroxymethyldihydropteridine diphosphokinase: folK (HGO23_04835).
9. From the product of step 7: 6-(Hydroxymethyl)-7,8-dihydropterin => Dihydropteroate. 6-(Hydroxymethyl)-7,8-dihydropterin + 4-Aminobenzoate <=> Dihydropteroate + H2O (R03066, EC 2.5.1.15). Catalysed by dihydropteroate synthase: folP (HGO23_17740).
10. From the product of step 8: 6-Hydroxymethyl-7,8-dihydropterin diphosphate => Dihydropteroate. 6-Hydroxymethyl-7,8-dihydropterin diphosphate + 4-Aminobenzoate <=> Diphosphate + Dihydropteroate (R03067, EC 2.5.1.15). Catalysed by dihydropteroate synthase: folP.
11. Dihydropteroate => Dihydrofolate. ATP + Dihydropteroate + L-Glutamate <=> ADP + Orthophosphate + Dihydrofolate (R02237, EC 6.3.2.12, 6.3.2.17). Catalysed by dihydrofolate synthase / folylpolyglutamate synthase: folC (HGO23_07530).
12. Dihydrofolate <=> Tetrahydrofolate. Tetrahydrofolate + NAD+ <=> Dihydrofolate + NADH + H+ (R00936, EC 1.5.1.3). Catalysed by dihydrofolate reductase: folA (HGO23_16995). Alternatively: Tetrahydrofolate + NADP+ <=> Dihydrofolate + NADPH + H+ (R00939, EC 1.5.1.3). Catalysed by dihydrofolate reductase: folA.

Reaction sequence 8 (genes listed for only part of it):
1. Sulfur-carrier protein => Adenylyl-[sulfur-carrier protein]. Sulfur-carrier protein + ATP <=> Adenylyl-[sulfur-carrier protein] + Diphosphate (R07459, EC 2.7.7.73). Catalysed by sulfur carrier protein ThiS adenylyltransferase: HGO23_01605.
2. Adenylyl-[sulfur-carrier protein] => Thiocarboxy-[sulfur-carrier protein]. [Enzyme]-S-sulfanylcysteine + Adenylyl-[sulfur-carrier protein] + Reduced acceptor <=> AMP + Thiocarboxy-[sulfur-carrier protein] + [Enzyme]-cysteine + Acceptor (R07461, EC 2.8.1.4). Catalysed by tRNA uracil 4-sulfurtransferase: thiI (HGO23_16200).
3. New starting compound: L-Tyrosine => Iminoglycine. L-Tyrosine + S-Adenosyl-L-methionine + Reduced acceptor <=> Iminoglycine + 4-Cresol + 5'-Deoxyadenosine + L-Methionine + Acceptor (R10246, EC 4.1.99.19). Catalysed by 2-iminoacetate synthase: thiH (HGO23_01590).
4. 1-Deoxy-D-xylulose 5-phosphate + Iminoglycine + Thiocarboxy-[sulfur-carrier protein] => 2-[(2R,5Z)-2-Carboxy-4-methylthiazol-5(2H)-ylidene]ethyl phosphate. 1-Deoxy-D-xylulose 5-phosphate + Iminoglycine + Thiocarboxy-[sulfur-carrier protein] <=> 2-[(2R,5Z)-2-Carboxy-4-methylthiazol-5(2H)-ylidene]ethyl phosphate + Sulfur-carrier protein + 2 H2O (R10247, EC 2.8.1.10). Catalysed by thiazole synthase: HGO23_01595.
5. 2-[(2R,5Z)-2-Carboxy-4-methylthiazol-5(2H)-ylidene]ethyl phosphate => 2-(2-Carboxy-4-methylthiazol-5-yl)ethyl phosphate. Reaction R09977. No gene is listed for this step.
6. New starting compound: Aminoimidazole ribotide => 4-Amino-2-methyl-5-(phosphooxymethyl)pyrimidine. Aminoimidazole ribotide + S-Adenosyl-L-methionine <=> 4-Amino-2-methyl-5-(phosphooxymethyl)pyrimidine + 5'-Deoxyadenosine + L-Methionine + Formate + CO (R03472, EC 4.1.99.17). Catalysed by phosphomethylpyrimidine synthase: thiC (HGO23_01615).
7. 4-Amino-2-methyl-5-(phosphooxymethyl)pyrimidine => 4-Amino-5-hydroxymethyl-2-methylpyrimidine diphosphate. ATP + 4-Amino-2-methyl-5-(phosphooxymethyl)pyrimidine <=> ADP + 4-Amino-5-hydroxymethyl-2-methylpyrimidine diphosphate (R04509, EC 2.7.4.7). Catalysed by hydroxymethylpyrimidine/phosphomethylpyrimidine kinase: thiD (HGO23_08530).
8. 4-Amino-5-hydroxymethyl-2-methylpyrimidine diphosphate + 2-(2-Carboxy-4-methylthiazol-5-yl)ethyl phosphate => Thiamin monophosphate. 4-Amino-5-hydroxymethyl-2-methylpyrimidine diphosphate + 2-(2-Carboxy-4-methylthiazol-5-yl)ethyl phosphate <=> Thiamin monophosphate + Diphosphate + CO2 (R10712, EC 2.5.1.3). Catalysed by thiamine-phosphate pyrophosphorylase: thiE (HGO23_01610).
9. Thiamin monophosphate => Thiamin diphosphate. ATP + Thiamin monophosphate <=> ADP + Thiamin diphosphate (R00617, EC 2.7.4.16). Catalysed by thiamine-monophosphate kinase: thiL (HGO23_03815).

Reaction sequence 9:
1. L-Glutamyl-tRNA(Glu) => (S)-4-Amino-5-oxopentanoate. Reaction R04109 (hemA), as in step 2 of reaction sequence 1.
2. (S)-4-Amino-5-oxopentanoate => 5-Aminolevulinate. Reaction R02272 (hemL), as in step 3 of reaction sequence 1.
3. 5-Aminolevulinate => Porphobilinogen. Reaction R00036 (hemB), as in step 4 of reaction sequence 1.
4. Porphobilinogen => Hydroxymethylbilane. Reaction R00084 (hemC), as in step 5 of reaction sequence 1.
5. Hydroxymethylbilane => Uroporphyrinogen III. Reaction R03165 (hemD), as in step 6 of reaction sequence 1.
6. Uroporphyrinogen III => Precorrin 2. 2 S-Adenosyl-L-methionine + Uroporphyrinogen III <=> 2 S-Adenosyl-L-homocysteine + Precorrin 2 (R03194, EC 2.1.1.107). Catalysed by uroporphyrin-III C-methyltransferase / precorrin-2 dehydrogenase / sirohydrochlorin ferrochelatase: cobA (HGO23_16445); uroporphyrin-III C-methyltransferase: cobA (HGO23_10415); uroporphyrin-III C-methyltransferase: hemX (HGO23_18185).
7. Precorrin 2 => Sirohydrochlorin. Precorrin 2 + NAD+ <=> Sirohydrochlorin + NADH + H+ (R03947, EC 1.3.1.76). Catalysed by uroporphyrin-III C-methyltransferase / precorrin-2 dehydrogenase / sirohydrochlorin ferrochelatase: cobA.
8. Sirohydrochlorin => Siroheme. Siroheme + 2 H+ <=> Fe2+ + Sirohydrochlorin (R02864, EC 4.99.1.4). Catalysed by uroporphyrin-III C-methyltransferase / precorrin-2 dehydrogenase / sirohydrochlorin ferrochelatase: cobA.

Reaction sequence 10:
1. D-Erythrose 4-phosphate <=> 4-Phospho-D-erythronate. D-Erythrose 4-phosphate + NAD+ + H2O <=> 4-Phospho-D-erythronate + NADH + H+ (R01825, EC 1.2.1.72). Catalysed by D-erythrose 4-phosphate dehydrogenase: epd (HGO23_05305).
2. 4-Phospho-D-erythronate <=> 2-Oxo-3-hydroxy-4-phosphobutanoate. 4-Phospho-D-erythronate + NAD+ <=> 2-Oxo-3-hydroxy-4-phosphobutanoate + NADH + H+ (R04210, EC 1.1.1.290). Catalysed by erythronate-4-phosphate dehydrogenase: pdxB (HGO23_07505).
3. 2-Oxo-3-hydroxy-4-phosphobutanoate <=> O-Phospho-4-hydroxy-L-threonine. O-Phospho-4-hydroxy-L-threonine + 2-Oxoglutarate <=> 2-Oxo-3-hydroxy-4-phosphobutanoate + L-Glutamate (R05085, EC 2.6.1.52). Catalysed by phosphoserine aminotransferase: serC (HGO23_12380).
4. O-Phospho-4-hydroxy-L-threonine => 2-Amino-3-oxo-4-phosphonooxybutyrate. O-Phospho-4-hydroxy-L-threonine + NAD+ <=> 2-Amino-3-oxo-4-phosphonooxybutyrate + NADH + H+ (R05681, EC 1.1.1.262). Catalysed by 4-hydroxythreonine-4-phosphate dehydrogenase: pdxA (HGO23_16975).

This pathway is Biosynthesis of cofactors - Xenorhabdus budapestensis.
KEGG pathway xbu01240
Class: Pathway map
